Phenylalanine metabolism in Streptococcus agalactiae SA20-06
Subsystem of Path2Models BMID000000142572, a genome-scale metabolic model of Streptococcus agalactiae SA20-06. It holds 2 reactions and 2 genes.
The model assigns no subsystems; reactions are grouped by the KEGG pathway of their KEGG reaction, so a group may be only a fragment of its pathway. Arrows are two-way because the pipeline did not curate directions.

reaction | equation | compartment | EC | gene rule | PMID
MNXR353_i: acetaldehyde:NAD+ oxidoreductase (CoA-acetylating) | H(+) + NADH(2-) + acetyl-CoA(4-) <=> CoA + acetaldehyde + NAD(+) | intracellular | 1.2.1.10 | SaSA20_0053 | -
MNXR706_i: 2-phenylacetamide amidohydrolase | H(+) + H2O + 2-phenylacetamide <=> H(+) + NH4(+) + phenylacetate | intracellular | 3.5.1.4 | SaSA20_1329 | -

Genes: SaSA20_0053, SaSA20_1329